Pathway: Aminoacyl-tRNA biosynthesis - Burkholderia ambifaria MC40-6
KEGG pathway bac00970
Organism: Burkholderia ambifaria MC40-6 (Prokaryotes > Bacteria > Betaproteobacteria > Burkholderia)
Genes are placed on KEGG's reference pathway by orthology. The organism may not use every step.
Class: Genetic Information Processing > Translation

[Reactions]
  L-Tyrosine => L-Tyrosyl-tRNA(Tyr). ATP + L-Tyrosine + tRNA(Tyr) <=> AMP + Diphosphate + L-Tyrosyl-tRNA(Tyr) (R02918, EC 6.1.1.1). Catalysed by tyrosyl-tRNA synthetase: BamMC406_0603.
  L-Alanine => L-Alanyl-tRNA. ATP + L-Alanine + tRNA(Ala) <=> AMP + Diphosphate + L-Alanyl-tRNA (R03038, EC 6.1.1.7). Catalysed by alanyl-tRNA synthetase: BamMC406_1324.
  L-Arginine => L-Arginyl-tRNA(Arg). ATP + L-Arginine + tRNA(Arg) <=> AMP + Diphosphate + L-Arginyl-tRNA(Arg) (R03646, EC 6.1.1.19). Catalysed by arginyl-tRNA synthetase: BamMC406_2831.
  L-Asparaginyl-tRNA(Asn) => L-Aspartyl-tRNA(Asn). L-Asparaginyl-tRNA(Asn) + L-Glutamate + Orthophosphate + ADP <=> L-Aspartyl-tRNA(Asn) + L-Glutamine + ATP + H2O (R04212, EC 6.3.5.6). Catalysed by aspartyl-tRNA(Asn)/glutamyl-tRNA(Gln) amidotransferase subunit A: BamMC406_0898, BamMC406_3046, BamMC406_4961; aspartyl-tRNA(Asn)/glutamyl-tRNA(Gln) amidotransferase subunit B: BamMC406_3045; aspartyl-tRNA(Asn)/glutamyl-tRNA(Gln) amidotransferase subunit C: BamMC406_3047.
  L-Cysteine => L-Cysteinyl-tRNA(Cys). ATP + L-Cysteine + tRNA(Cys) <=> AMP + Diphosphate + L-Cysteinyl-tRNA(Cys) (R03650, EC 6.1.1.16). Catalysed by cysteinyl-tRNA synthetase: BamMC406_1983.
  L-Glutamine => Glutaminyl-tRNA. ATP + L-Glutamine + tRNA(Gln) <=> AMP + Diphosphate + Glutaminyl-tRNA (R03652, EC 6.1.1.18). Catalysed by glutaminyl-tRNA synthetase: BamMC406_1316.
  Glutaminyl-tRNA => L-Glutamyl-tRNA(Gln). Glutaminyl-tRNA + L-Glutamate + Orthophosphate + ADP <=> L-Glutamyl-tRNA(Gln) + L-Glutamine + ATP + H2O (R03905, EC 6.3.5.7). Catalysed by aspartyl-tRNA(Asn)/glutamyl-tRNA(Gln) amidotransferase subunit A: BamMC406_0898, BamMC406_3046, BamMC406_4961; aspartyl-tRNA(Asn)/glutamyl-tRNA(Gln) amidotransferase subunit B: BamMC406_3045; aspartyl-tRNA(Asn)/glutamyl-tRNA(Gln) amidotransferase subunit C: BamMC406_3047.
  Glycine => Glycyl-tRNA(Gly). ATP + Glycine + tRNA(Gly) <=> AMP + Diphosphate + Glycyl-tRNA(Gly) (R03654, EC 6.1.1.14). Catalysed by glycyl-tRNA synthetase alpha chain: BamMC406_2618; glycyl-tRNA synthetase beta chain: BamMC406_2619.
  L-Histidine => L-Histidyl-tRNA(His). ATP + L-Histidine + tRNA(His) <=> AMP + Diphosphate + L-Histidyl-tRNA(His) (R03655, EC 6.1.1.21). Catalysed by histidyl-tRNA synthetase: BamMC406_1722.
  L-Isoleucine => L-Isoleucyl-tRNA(Ile). ATP + L-Isoleucine + tRNA(Ile) <=> AMP + Diphosphate + L-Isoleucyl-tRNA(Ile) (R03656, EC 6.1.1.5). Catalysed by isoleucyl-tRNA synthetase: BamMC406_2430.
  L-Leucine => L-Leucyl-tRNA. ATP + L-Leucine + tRNA(Leu) <=> AMP + Diphosphate + L-Leucyl-tRNA (R03657, EC 6.1.1.4). Catalysed by leucyl-tRNA synthetase: BamMC406_0575.
  L-Lysine => L-Lysyl-tRNA. ATP + L-Lysine + tRNA(Lys) <=> AMP + Diphosphate + L-Lysyl-tRNA (R03658, EC 6.1.1.6). Catalysed by lysyl-tRNA synthetase, class II: BamMC406_2028.
  L-Methionine => L-Methionyl-tRNA. ATP + L-Methionine + tRNA(Met) <=> AMP + Diphosphate + L-Methionyl-tRNA (R03659, EC 6.1.1.10). Catalysed by methionyl-tRNA synthetase: BamMC406_2350.
  L-Methionyl-tRNA + 10-Formyltetrahydrofolate <=> Tetrahydrofolate + N-Formylmethionyl-tRNA (R03940, EC 2.1.2.9). Catalysed by methionyl-tRNA formyltransferase: BamMC406_1771, BamMC406_3064, BamMC406_5673.
  L-Phenylalanine => L-Phenylalanyl-tRNA(Phe). ATP + L-Phenylalanine + tRNA(Phe) <=> AMP + Diphosphate + L-Phenylalanyl-tRNA(Phe) (R03660, EC 6.1.1.20). Catalysed by phenylalanyl-tRNA synthetase alpha chain: BamMC406_1403; phenylalanyl-tRNA synthetase beta chain: BamMC406_1404.
  L-Proline => L-Prolyl-tRNA(Pro). ATP + L-Proline + tRNA(Pro) <=> AMP + Diphosphate + L-Prolyl-tRNA(Pro) (R03661, EC 6.1.1.15). Catalysed by prolyl-tRNA synthetase: BamMC406_0515.
  L-Serine => L-Seryl-tRNA(Ser). ATP + L-Serine + tRNA(Ser) <=> AMP + Diphosphate + L-Seryl-tRNA(Ser) (R03662, EC 6.1.1.11). Catalysed by seryl-tRNA synthetase: BamMC406_0851.
  L-Threonine => L-Threonyl-tRNA(Thr). ATP + L-Threonine + tRNA(Thr) <=> AMP + Diphosphate + L-Threonyl-tRNA(Thr) (R03663, EC 6.1.1.3). Catalysed by threonyl-tRNA synthetase: BamMC406_1399.
  L-Tryptophan => L-Tryptophanyl-tRNA(Trp). ATP + L-Tryptophan + tRNA(Trp) <=> AMP + Diphosphate + L-Tryptophanyl-tRNA(Trp) (R03664, EC 6.1.1.2). Catalysed by tryptophanyl-tRNA synthetase: BamMC406_2007, BamMC406_6431.
  L-Valine => L-Valyl-tRNA(Val). ATP + L-Valine + tRNA(Val) <=> AMP + Diphosphate + L-Valyl-tRNA(Val) (R03665, EC 6.1.1.9). Catalysed by valyl-tRNA synthetase: BamMC406_1360.
  L-Aspartate => L-Aspartyl-tRNA(Asp). tRNA(Asp) + L-Aspartate + ATP <=> L-Aspartyl-tRNA(Asp) + Diphosphate + AMP (R05577, EC 6.1.1.12). Catalysed by aspartyl-tRNA synthetase: BamMC406_2643.
  L-Glutamate => L-Glutamyl-tRNA(Glu). tRNA(Glu) + L-Glutamate + ATP <=> L-Glutamyl-tRNA(Glu) + Diphosphate + AMP (R05578, EC 6.1.1.17). Catalysed by glutamyl-tRNA synthetase: BamMC406_1958.
  L-Serine => L-Seryl-tRNA(Sec). ATP + L-Serine + tRNA(Sec) <=> AMP + Diphosphate + L-Seryl-tRNA(Sec) (R08218, EC 6.1.1.11). Catalysed by seryl-tRNA synthetase: BamMC406_0851.
  L-Seryl-tRNA(Sec) => L-Selenocysteinyl-tRNA(Sec). L-Seryl-tRNA(Sec) + Selenophosphoric acid <=> L-Selenocysteinyl-tRNA(Sec) + Orthophosphate (R08219, EC 2.9.1.1). Catalysed by L-seryl-tRNA(Ser) seleniumtransferase: BamMC406_3883.

[Other genes on the map]
  BamMC406_R0004: tRNA-Val [K14237]
  BamMC406_R0005: tRNA-Arg [K14219]
  BamMC406_R0006: tRNA-Ala [K14218]
  BamMC406_R0008: tRNA-Ile [K14227]
  BamMC406_R0009: tRNA-Ala [K14218]
  BamMC406_R0012: tRNA-Tyr [K14236]
  BamMC406_R0013: tRNA-Gly [K14225]
  BamMC406_R0014: tRNA-Thr [K14234]
  BamMC406_R0015: tRNA-Trp [K14235]
  BamMC406_R0016: tRNA-Thr [K14234]
  BamMC406_R0018: tRNA-Ile [K14227]
  BamMC406_R0019: tRNA-Ala [K14218]
  BamMC406_R0022: tRNA-Pro [K14232]
  BamMC406_R0024: tRNA-Lys [K14229]
  BamMC406_R0025: tRNA-Gly [K14225]
  BamMC406_R0026: tRNA-Ser [K14233]
  BamMC406_R0027: tRNA-Ser [K14233]
  BamMC406_R0028: tRNA-Arg [K14219]
  BamMC406_R0029: tRNA-Arg [K14219]
  BamMC406_R0030: tRNA-Arg [K14219]
  BamMC406_R0031: tRNA-Thr [K14234]
  BamMC406_R0033: tRNA-Asn [K14220]
  BamMC406_R0034: tRNA-Asn [K14220]
  BamMC406_R0035: tRNA-Gly [K14225]
  BamMC406_R0036: tRNA-Gly [K14225]
  BamMC406_R0037: tRNA-Gly [K14225]
  BamMC406_R0038: tRNA-Cys [K14222]
  BamMC406_R0039: tRNA-Pro [K14232]
  BamMC406_R0040: tRNA-Arg [K14219]
  BamMC406_R0041: tRNA-Val [K14237]
  BamMC406_R0042: tRNA-Pro [K14232]
  BamMC406_R0043: tRNA-Leu [K14228]
  BamMC406_R0044: tRNA-Leu [K14228]
  BamMC406_R0045: tRNA-Leu [K14228]
  BamMC406_R0046: tRNA-Met [K14230]
  BamMC406_R0047: tRNA-His [K14226]
  BamMC406_R0049: tRNA-Asp [K14221]
  BamMC406_R0050: tRNA-Val [K14237]
  BamMC406_R0051: tRNA-Leu [K14228]
  BamMC406_R0052: tRNA-Asp [K14221]
  BamMC406_R0053: tRNA-Glu [K14224]
  BamMC406_R0054: tRNA-Asp [K14221]
  BamMC406_R0055: tRNA-Glu [K14224]
  BamMC406_R0056: tRNA-Asp [K14221]
  BamMC406_R0057: tRNA-Glu [K14224]
  BamMC406_R0058: tRNA-Ala [K14218]
  BamMC406_R0059: tRNA-Ser [K14233]
  BamMC406_R0060: tRNA-Met [K14230]
  BamMC406_R0061: tRNA-Val [K14237]
  BamMC406_R0062: tRNA-Ser [K14233]
  BamMC406_R0065: tRNA-Ala [K14218]
  BamMC406_R0066: tRNA-Ile [K14227]
  BamMC406_R0068: tRNA-Leu [K14228]
  BamMC406_R0069: tRNA-Arg [K14219]
  BamMC406_R0070: tRNA-Met [K14230]
  BamMC406_R0072: tRNA-Leu [K14228]
  BamMC406_R0073: tRNA-Met [K14230]
  BamMC406_R0074: tRNA-Gln [K14223]
  BamMC406_R0075: tRNA-Phe [K14231]
  BamMC406_R0076: tRNA-Lys [K14229]
  BamMC406_R0078: tRNA-Met [K14230]
  BamMC406_R0079: tRNA-Sec [K14238]
  BamMC406_R0080: tRNA-Leu [K14228]
  BamMC406_R0083: tRNA-Ala [K14218]
  BamMC406_R0084: tRNA-Ile [K14227]
  BamMC406_R0088: tRNA-Ala [K14218]
  BamMC406_R0089: tRNA-Ile [K14227]

[Compounds on the reference map, across all species]
L-Glutamate; Glycine; L-Alanine; L-Lysine; L-Aspartate; L-Arginine; L-Glutamine; L-Serine; L-Methionine; L-Tryptophan; L-Phenylalanine; L-Tyrosine; L-Cysteine; Tetrahydrofolate; L-Leucine; L-Histidine; L-Proline; L-Asparagine; L-Valine; L-Threonine; 10-Formyltetrahydrofolate; L-Isoleucine; L-Alanyl-tRNA; O-Phospho-L-serine; L-Lysyl-tRNA; L-Leucyl-tRNA; L-Arginyl-tRNA(Arg); Glutaminyl-tRNA; Glycyl-tRNA(Gly); L-Methionyl-tRNA; L-Seryl-tRNA(Ser); L-Valyl-tRNA(Val); L-Prolyl-tRNA(Pro); L-Tyrosyl-tRNA(Tyr); L-Aspartyl-tRNA(Asp); L-Glutamyl-tRNA(Glu); L-Histidyl-tRNA(His); L-Threonyl-tRNA(Thr); L-Cysteinyl-tRNA(Cys); L-Isoleucyl-tRNA(Ile); N-Formylmethionyl-tRNA; L-Asparaginyl-tRNA(Asn); L-Phenylalanyl-tRNA(Phe); L-Tryptophanyl-tRNA(Trp); L-Glutamyl-tRNA(Gln); L-Aspartyl-tRNA(Asn); L-Seryl-tRNA(Sec); L-Selenocysteinyl-tRNA(Sec); L-Pyrrolysine; O-Phosphoseryl-tRNA(Sec); O-Phosphoseryl-tRNA(Cys); L-Pyrrolysyl-tRNA(Pyl)

[Related pathways]
  Alanine, aspartate and glutamate metabolism; Glycine, serine and threonine metabolism; Cysteine and methionine metabolism; Valine, leucine and isoleucine biosynthesis; Lysine biosynthesis; Arginine and proline metabolism; Histidine metabolism; Tryptophan metabolism; Phenylalanine, tyrosine and tryptophan biosynthesis
